carveme_model (zimmmermann-kogadeeva-group/GEMsembler): Lipids
Organism: an organism or community that the file does not name
12 reactions and 4 genes.
The model file names no subsystems; reactions are grouped by the subsystem or pathway that their identifiers have in BiGG, VMH, KEGG or MetaCyc, so a group may be only a fragment of its pathway.

reaction | equation | compartment | EC | gene rule | PMID
ECOAH2c: Enoyl CoA hydratase  bacterial | 2-Methylprop-2-enoyl-CoA + H2O + H+ <-> S 3 Hydroxyisobutyryl CoA C25H38N7O18P3S | cytosol | 4.2.1.17 | - | -
FACOAL140_ISO: Fatty acid  CoA ligase  Iso C140 | ATP + CoA + Fatty acid (Iso-C14:0) <-> AMP + Iso C140 CoA C35H58N7O17P3S1 + Diphosphate | cytosol | - | - | -
AGPATr_BS: 1 acylglycerol 3 phosphate O acyltransferase | 0.01 1 Acyl sn glycerol 3 phsophate + 0.07 Iso C170 CoA C38H64N7O17P3S1 + 0.17 Anteiso C170 CoA C38H64N7O17P3S1 + 0.01 Iso C140 CoA C35H58N7O17P3S1 + 0.2 Iso C150 CoA C36H60N7O17P3S1 + 0.34 Anteiso C150 CoA C36H60N7O17P3S1 + 0.05 Iso C160 CoA C37H62N7O17P3S1 + 0.1 Palmitoyl-CoA (n-C16:0CoA) + 0.03 Stearyl CoA n C180CoA + 0.03 Tetradecanoyl-CoA (n-C14:0CoA) <-> 0.01 1 2 diacyl sn glycerol 3 phosphate + CoA | cytosol | - | - | -
PAP_BS: Phosphatidic acid phosphatase | 0.01 1 2 diacyl sn glycerol 3 phosphate + H2O -> 0.01 1 2 diacylglycerol + Phosphate | cytosol | - | - | -
UGT_BS: UDP glucosyltransferase  diglucosyl | 0.01 1 2 diacylglycerol + 2 UDPglucose -> 0.01 Diglucosyl 1 2 diacylglycerol + 2 H+ + 2 UDP | cytosol | - | - | -
G3POA_BS: Glycerol 3 phosphate O acyltransferase | 0.07 Iso C170 CoA C38H64N7O17P3S1 + 0.17 Anteiso C170 CoA C38H64N7O17P3S1 + 0.01 Iso C140 CoA C35H58N7O17P3S1 + 0.2 Iso C150 CoA C36H60N7O17P3S1 + 0.34 Anteiso C150 CoA C36H60N7O17P3S1 + 0.05 Iso C160 CoA C37H62N7O17P3S1 + Glycerol 3-phosphate + 0.1 Palmitoyl-CoA (n-C16:0CoA) + 0.03 Stearyl CoA n C180CoA + 0.03 Tetradecanoyl-CoA (n-C14:0CoA) -> 0.01 1 Acyl sn glycerol 3 phsophate + CoA | cytosol | - | - | -
FACOAL150_ISO: Fatty acid  CoA ligase  Iso C150 | ATP + CoA + Fatty acid (Iso-C15:0) <-> AMP + Iso C150 CoA C36H60N7O17P3S1 + Diphosphate | cytosol | - | - | -
FACOAL150_anteiso: Fatty acid  CoA ligase  anteiso C150 | ATP + CoA + Fatty acid (Anteiso-C15:0) <-> AMP + Anteiso C150 CoA C36H60N7O17P3S1 + Diphosphate | cytosol | - | - | -
FACOAL160_ISO: Fatty acid  CoA ligase  Iso C160 | ATP + CoA + Fatty acid (iso-C16:0) <-> AMP + Iso C160 CoA C37H62N7O17P3S1 + Diphosphate | cytosol | - | - | -
FACOAL170_ISO: Fatty acid  CoA ligase  Iso C170 | ATP + CoA + Fatty acid (Iso-C17:0) <-> AMP + Iso C170 CoA C38H64N7O17P3S1 + Diphosphate | cytosol | - | - | -
FACOAL170_anteiso: Fatty acid  CoA ligase  anteiso C170 | ATP + CoA + Fatty acid (Anteiso-C17:0) <-> AMP + Anteiso C170 CoA C38H64N7O17P3S1 + Diphosphate | cytosol | - | - | -
KAS2: B-ketoacyl synthetase (n-C14:0) | Acetyl-CoA + 17 H+ + 6 Malonyl CoA + 12 NADPH -> 6 CO2 + 7 CoA + 5 H2O + 12 NADP+ + Tetradecanoate (n-C14:0) | cytosol | 2.3.1.41 | (WP_003640415.1 and WP_003644335.1 and WP_011102015.1) or (WP_003644335.1 and WP_011101499.1 and WP_011102015.1) | -